One subsystem of Bacteria_sp_5 (MetabioinfomicsLab/Sanguineti_2025_code), a genome-scale metabolic model of an organism or community that the file does not name: 4 reactions and 4 genes.

- NAD + CoA + Acetaldehyde <-> H+ + NADH + Acetyl-CoA in the cytosol. acetaldehyde:NAD+ oxidoreductase (CoA-acetylating) (EC 1.2.1.10), encoded by mca_mca_bin_89263_contig_138006_435_1856.
- Phosphate + Acetyl-CoA <-> CoA + Acetylphosphate in the cytosol. acetyl-CoA:phosphate acetyltransferase (EC 2.3.1.8), encoded by mca_mca_bin_89263_contig_92756_328_1317.
- ATP + Acetate <-> ADP + Acetylphosphate in the cytosol. ATP:acetate phosphotransferase (EC 2.7.2.1), encoded by mca_mca_bin_89263_contig_45777_1772_603 or mca_mca_bin_89263_contig_92756_1398_2390.
- NAD + CoA + Butanal <-> H+ + NADH + Butyryl-CoA in the cytosol. butanal:NAD+ oxidoreductase (CoA-acylating) (EC 1.2.1.10), encoded by mca_mca_bin_89263_contig_138006_435_1856.

Genes: mca_mca_bin_89263_contig_138006_435_1856, mca_mca_bin_89263_contig_92756_328_1317, mca_mca_bin_89263_contig_45777_1772_603, mca_mca_bin_89263_contig_92756_1398_2390

Subsystem: seed.pwy97